TRANSPORT, EXTRACELLULAR in an organism or community that the file does not name (part 3 of 6)
Subsystem of reduced_model_S14 (LewisLabUCSD/iCHO3K), a genome-scale metabolic model of an organism or community that the file does not name. It holds 882 reactions and 188 genes.

303. Y+LAT2 Utilized transport (r1698)
   l-valine [cytosol] + sodium [extracellular space] + l-alanine [extracellular space] → l-alanine [cytosol] + sodium [cytosol] + l-valine [extracellular space]
   Genes: Slc7a6 and Slc3a2

304. Y+LAT2 Utilized transport (r1883)
   l-alanine [cytosol] + sodium [extracellular space] + l-homoserine [extracellular space] → l-homoserine [cytosol] + sodium [cytosol] + l-alanine [extracellular space]
   Genes: Slc7a6 and Slc3a2

305. Y+LAT2 Utilized transport (r1700)
   l-homoserine [cytosol] + sodium [extracellular space] + l-alanine [extracellular space] → l-alanine [cytosol] + sodium [cytosol] + l-homoserine [extracellular space]
   Genes: Slc7a6 and Slc3a2

306. Y+LAT2 Utilized transport (r1898)
   l-alanine [cytosol] + sodium [extracellular space] + l-isoleucine [extracellular space] → l-isoleucine [cytosol] + sodium [cytosol] + l-alanine [extracellular space]
   Genes: Slc7a6 and Slc3a2

307. Y+LAT2 Utilized transport (r1701)
   l-isoleucine [cytosol] + sodium [extracellular space] + l-alanine [extracellular space] → l-alanine [cytosol] + sodium [cytosol] + l-isoleucine [extracellular space]
   Genes: Slc7a6 and Slc3a2

308. Amino Acid-Polyamine-Organocation (APC) TCDB:2.A.3.8.15 (r1993)
   l-alanine [cytosol] + l-lysinium(1+) [extracellular space] → l-lysinium(1+) [cytosol] + l-alanine [extracellular space]
   Genes: (Slc7a6 or Slc7a9) and Slc3a2

309. Y+LAT2 Utilized transport (r1917)
   l-lysinium(1+) [cytosol] + sodium [extracellular space] + l-alanine [extracellular space] → l-alanine [cytosol] + sodium [cytosol] + l-lysinium(1+) [extracellular space]
   Genes: Slc7a6 and Slc3a2

310. Amino Acid-Polyamine-Organocation (APC) TCDB:2.A.3.8.15 (r2009)
   l-alanine [cytosol] + l-argininium(1+) [extracellular space] → l-argininium(1+) [cytosol] + l-alanine [extracellular space]
   Genes: (Slc7a6 or Slc7a9) and Slc3a2

311. Y+LAT2 Utilized transport (r1918)
   l-argininium(1+) [cytosol] + sodium [extracellular space] + l-alanine [extracellular space] → l-alanine [cytosol] + sodium [cytosol] + l-argininium(1+) [extracellular space]
   Genes: Slc7a6 and Slc3a2

312. Amino Acid-Polyamine-Organocation (APC) TCDB:2.A.3.8.15 (r2041)
   l-alanine [cytosol] + l-histidine [extracellular space] → l-histidine [cytosol] + l-alanine [extracellular space]
   Genes: (Slc7a6 or Slc7a9) and Slc3a2

313. Y+LAT2 Utilized transport (r1919)
   ornithine [cytosol] + sodium [extracellular space] + l-alanine [extracellular space] → l-alanine [cytosol] + ornithine [extracellular space] + sodium [cytosol]
   Genes: Slc7a6 and Slc3a2

314. Amino Acid-Polyamine-Organocation (APC) TCDB:2.A.3.8.15 (r2057)
   l-alanine [cytosol] + l-citrulline [extracellular space] → l-citrulline [cytosol] + l-alanine [extracellular space]
   Genes: (Slc7a6 or Slc7a9) and Slc3a2

315. Y+LAT2 Utilized transport (r1920)
   l-histidine [cytosol] + sodium [extracellular space] + l-alanine [extracellular space] → l-alanine [cytosol] + sodium [cytosol] + l-histidine [extracellular space]
   Genes: Slc7a6 and Slc3a2

316. Transport of L-Histidine by Y+ Transporter (HISCAT1)
   l-histidine [cytosol] ⇌ l-histidine [extracellular space]
   Genes: Slc7a5 and Slc3a2

317. L-histidine transport in via sodium symport (HISt4)
   sodium [extracellular space] + l-histidine [extracellular space] → l-histidine [cytosol] + sodium [cytosol]
   Genes: Slc38a1 or Slc38a2 or Slc38a4

318. L-histidine transport via diffusion and Transport of L-Histidine by y+ transporter (HISCAT1) (HIStiDF)
   l-histidine [extracellular space] ⇌ l-histidine [cytosol]
   Genes: Slc7a5 and Slc3a2

319. Y+LAT2 Utilized transport (r1665)
   l-histidine [cytosol] + l-lysinium(1+) [extracellular space] ⇌ l-lysinium(1+) [cytosol] + l-histidine [extracellular space]
   Genes: Slc7a6 and Slc3a2

320. Y+LAT2 Utilized transport (r1668)
   l-histidine [cytosol] + sodium [extracellular space] + l-argininium(1+) [extracellular space] ⇌ l-argininium(1+) [cytosol] + sodium [cytosol] + l-histidine [extracellular space]
   Genes: Slc7a6 and Slc3a2

321. Arginine/Lysine exchanger (Arg in) (ARGLYSex)
   l-lysinium(1+) [cytosol] + l-argininium(1+) [extracellular space] ⇌ l-argininium(1+) [cytosol] + l-lysinium(1+) [extracellular space]
   Genes: (Slc7a6 and Slc3a2) or (Slc7a9 and Slc3a1)

322. Y+LAT2 Utilized transport (r1667)
   ornithine [cytosol] + l-argininium(1+) [extracellular space] ⇌ l-argininium(1+) [cytosol] + ornithine [extracellular space]
   Genes: Slc7a6 and Slc3a2

323. Y+LAT2 Utilized transport (r1669)
   l-citrulline [cytosol] + l-argininium(1+) [extracellular space] ⇌ l-argininium(1+) [cytosol] + l-citrulline [extracellular space]
   Genes: Slc7a6 and Slc3a2

324. Y+LAT2 Utilized transport (r1913)
   l-argininium(1+) [cytosol] + glycine [extracellular space] + sodium [extracellular space] → glycine [cytosol] + sodium [cytosol] + l-argininium(1+) [extracellular space]
   Genes: Slc7a6 and Slc3a2

325. Transport by Y+Lat-2 into Extracellular Space (ARGN1ASPMDte)
   n1-acetylspermidine [cytosol] + l-argininium(1+) [extracellular space] → l-argininium(1+) [cytosol] + n(1)-acetylspermidine [extracellular space]
   Genes: Slc7a6 and Slc3a2

326. Y+LAT2 Utilized transport (r1923)
   l-argininium(1+) [cytosol] + sodium [extracellular space] + l-glutamine [extracellular space] ⇌ l-glutamine [cytosol] + sodium [cytosol] + l-argininium(1+) [extracellular space]
   Genes: Slc7a6 and Slc3a2

327. Putrescine Export via Putrescine/Arginine Exchanger (PTRCARGte)
   putrescine [cytosol] + l-argininium(1+) [extracellular space] → l-argininium(1+) [cytosol] + putrescine [extracellular space]
   Genes: Slc3a2 and Slc7a7

328. Y+LAT2 Utilized transport (r1928)
   l-argininium(1+) [cytosol] + sodium [extracellular space] + l-serine [extracellular space] → l-serine [cytosol] + sodium [cytosol] + l-argininium(1+) [extracellular space]
   Genes: Slc7a6 and Slc3a2

329. Y+LAT2 Utilized transport (r1933)
   l-argininium(1+) [cytosol] + sodium [extracellular space] + l-methionine [extracellular space] ⇌ l-methionine [cytosol] + sodium [cytosol] + l-argininium(1+) [extracellular space]
   Genes: Slc7a6 and Slc3a2

330. Y+LAT2 Utilized transport (r1953)
   l-argininium(1+) [cytosol] + l-cysteine [extracellular space] + sodium [extracellular space] ⇌ l-cysteine [cytosol] + sodium [cytosol] + l-argininium(1+) [extracellular space]
   Genes: Slc7a6 and Slc3a2

331. Y+LAT2 / Y+LAT1 Utilized transport (r1958)
   l-argininium(1+) [cytosol] + l-leucine [extracellular space] + sodium [extracellular space] ⇌ l-leucine [cytosol] + sodium [cytosol] + l-argininium(1+) [extracellular space]
   Genes: (Slc7a6 and Slc3a2) or (Slc7a7 and Slc3a2)

332. Amino Acid-Polyamine-Organocation (APC) TCDB:2.A.3.8.15 (r2008)
   glycine [cytosol] + l-argininium(1+) [extracellular space] → l-argininium(1+) [cytosol] + glycine [extracellular space]
   Genes: (Slc7a6 or Slc7a9) and Slc3a2

333. Y+LAT2 Utilized transport (r1938)
   l-argininium(1+) [cytosol] + sodium [extracellular space] + l-tryptophan [extracellular space] → l-tryptophan [cytosol] + sodium [cytosol] + l-argininium(1+) [extracellular space]
   Genes: Slc7a6 and Slc3a2

334. Amino Acid-Polyamine-Organocation (APC) TCDB:2.A.3.8.15 (r2010)
   l-glutamine [cytosol] + l-argininium(1+) [extracellular space] → l-argininium(1+) [cytosol] + l-glutamine [extracellular space]
   Genes: (Slc7a6 or Slc7a9) and Slc3a2

335. Y+LAT2 Utilized transport (r1943)
   l-argininium(1+) [cytosol] + sodium [extracellular space] + l-phenylalanine [extracellular space] → l-phenylalanine [cytosol] + sodium [cytosol] + l-argininium(1+) [extracellular space]
   Genes: Slc7a6 and Slc3a2

336. Amino Acid-Polyamine-Organocation (APC) TCDB:2.A.3.8.15 (r2011)
   l-serine [cytosol] + l-argininium(1+) [extracellular space] → l-argininium(1+) [cytosol] + l-serine [extracellular space]
   Genes: (Slc7a6 or Slc7a9) and Slc3a2

337. Y+LAT2 Utilized transport (r1948)
   l-argininium(1+) [cytosol] + sodium [extracellular space] + l-tyrosine [extracellular space] → l-tyrosine [cytosol] + sodium [cytosol] + l-argininium(1+) [extracellular space]
   Genes: Slc7a6 and Slc3a2

338. Amino Acid-Polyamine-Organocation (APC) TCDB:2.A.3.8.15 (r2012)
   l-methionine [cytosol] + l-argininium(1+) [extracellular space] → l-argininium(1+) [cytosol] + l-methionine [extracellular space]
   Genes: (Slc7a6 or Slc7a9) and Slc3a2

339. Y+LAT2 Utilized transport (r1963)
   l-argininium(1+) [cytosol] + sodium [extracellular space] + l-proline [extracellular space] → l-proline [cytosol] + sodium [cytosol] + l-argininium(1+) [extracellular space]
   Genes: Slc7a6 and Slc3a2

340. Amino Acid-Polyamine-Organocation (APC) TCDB:2.A.3.8.15 (r2013)
   l-tryptophan [cytosol] + l-argininium(1+) [extracellular space] → l-argininium(1+) [cytosol] + l-tryptophan [extracellular space]
   Genes: (Slc7a6 or Slc7a9) and Slc3a2

341. Y+LAT2 Utilized transport (r1968)
   l-argininium(1+) [cytosol] + sodium [extracellular space] + l-asparagine [extracellular space] → l-asparagine [cytosol] + sodium [cytosol] + l-argininium(1+) [extracellular space]
   Genes: Slc7a6 and Slc3a2

342. Amino Acid-Polyamine-Organocation (APC) TCDB:2.A.3.8.15 (r2014)
   l-phenylalanine [cytosol] + l-argininium(1+) [extracellular space] → l-argininium(1+) [cytosol] + l-phenylalanine [extracellular space]
   Genes: (Slc7a6 or Slc7a9) and Slc3a2

343. Y+LAT2 Utilized transport (r1973)
   l-argininium(1+) [cytosol] + sodium [extracellular space] + l-valine [extracellular space] → l-valine [cytosol] + sodium [cytosol] + l-argininium(1+) [extracellular space]
   Genes: Slc7a6 and Slc3a2

344. Amino Acid-Polyamine-Organocation (APC) TCDB:2.A.3.8.15 (r2015)
   l-tyrosine [cytosol] + l-argininium(1+) [extracellular space] → l-argininium(1+) [cytosol] + l-tyrosine [extracellular space]
   Genes: (Slc7a6 or Slc7a9) and Slc3a2

345. Y+LAT2 Utilized transport (r1978)
   l-argininium(1+) [cytosol] + sodium [extracellular space] + l-threonine [extracellular space] → l-threonine [cytosol] + sodium [cytosol] + l-argininium(1+) [extracellular space]
   Genes: Slc7a6 and Slc3a2

346. Amino Acid-Polyamine-Organocation (APC) TCDB:2.A.3.8.15 (r2016)
   l-cysteine [cytosol] + l-argininium(1+) [extracellular space] → l-argininium(1+) [cytosol] + l-cysteine [extracellular space]
   Genes: (Slc7a6 or Slc7a9) and Slc3a2

347. Y+LAT2 Utilized transport (r1983)
   l-argininium(1+) [cytosol] + sodium [extracellular space] + l-homoserine [extracellular space] → l-homoserine [cytosol] + sodium [cytosol] + l-argininium(1+) [extracellular space]
   Genes: Slc7a6 and Slc3a2

348. Amino Acid-Polyamine-Organocation (APC) TCDB:2.A.3.8.15 (r2017)
   l-leucine [cytosol] + l-argininium(1+) [extracellular space] → l-argininium(1+) [cytosol] + l-leucine [extracellular space]
   Genes: (Slc7a6 or Slc7a9) and Slc3a2

349. Y+LAT2 Utilized transport (r1988)
   l-argininium(1+) [cytosol] + sodium [extracellular space] + l-isoleucine [extracellular space] → l-isoleucine [cytosol] + sodium [cytosol] + l-argininium(1+) [extracellular space]
   Genes: Slc7a6 and Slc3a2

350. Amino Acid-Polyamine-Organocation (APC) TCDB:2.A.3.8.15 (r2018)
   l-proline [cytosol] + l-argininium(1+) [extracellular space] → l-argininium(1+) [cytosol] + l-proline [extracellular space]
   Genes: (Slc7a6 or Slc7a9) and Slc3a2

351. Na+/Proline-L symporter (PROt4)
   sodium [extracellular space] + l-proline [extracellular space] → l-proline [cytosol] + sodium [cytosol]
   Genes: Slc38a1 or Slc38a2 or Slc38a4

352. Amino Acid-Polyamine-Organocation (APC) TCDB:2.A.3.8.1 (r1552)
   l-proline [cytosol] + glycine [extracellular space] ⇌ glycine [cytosol] + l-proline [extracellular space]
   Genes: Slc7a5

353. glycine reversible transport via sodium and chloride symport (2:1:1) (GLYt7_211_r)
   glycine [extracellular space] + 2 sodium [extracellular space] + chloride [extracellular space] ⇌ glycine [cytosol] + 2 sodium [cytosol] + chloride [cytosol]
   Genes: (Slc6a18 and Cltrn) or (Slc6a18 and Ace2) or Slc6a9

354. K+-Cl- cotransporter (NH4+) (KCC2t)
   ammonium [extracellular space] + chloride [extracellular space] ⇌ ammonium [cytosol] + chloride [cytosol]
   Genes: Slc12a4 or Slc12a7 or Slc12a6 or Slc12a5

355. K+-Cl- cotransport (KCCt)
   potassium [extracellular space] + chloride [extracellular space] ⇌ potassium [cytosol] + chloride [cytosol]
   Genes: Slc12a7 or Slc12a5 or Slc12a6 or Slc12a4

356. sulfate transport via chloride countertransport (2:2) (SO4CLtex)
   sulfate [extracellular space] + 2 chloride [cytosol] → sulfate [cytosol] + 2 chloride [extracellular space]
   Genes: Slc26a1 or Slc26a2 or Slc26a7 or Slc26a8 or Slc26a9 or Slc26a11

357. chloride transport via oxalate countertransport (2:1) (CLOXAtex2)
   oxalate [cytosol] + 2 chloride [extracellular space] → 2 chloride [cytosol] + oxalate [extracellular space]
   Genes: Slc26a6

358. Active transport (r1162)
   atp c10h12n5o13p3 [cytosol] + h2o [cytosol] + sulfate [cytosol] → proton [cytosol] + phosphate [cytosol] + adp c10h12n5o10p2 [cytosol] + sulfate [extracellular space]

359. sulfate transport via bicarbonate countertransport (SO4HCOtex)
   2 bicarbonate [cytosol] + sulfate [extracellular space] → sulfate [cytosol] + 2 bicarbonate [extracellular space]
   Genes: Slc26a7 or Slc26a9 or Slc26a2 or Slc26a8 or Slc26a11 or Slc26a1 or Slc26a3 or Slc26a6

360. D-aspartate transport via Na, H symport and K antiport (ASPDt6)
   proton [extracellular space] + 3 sodium [extracellular space] + d-aspartate(1-) [extracellular space] + potassium [cytosol] → proton [cytosol] + 3 sodium [cytosol] + d-aspartate(1-) [cytosol] + potassium [extracellular space]
   Genes: Slc1a6 or Slc1a1 or Slc1a3 or Slc1a2 or Slc1a7

361. Na+/K+ exchanging ATPase (NaKt), EC 3.6.3.9
   atp c10h12n5o13p3 [cytosol] + h2o [cytosol] + 3 sodium [cytosol] + 2 potassium [extracellular space] → proton [cytosol] + phosphate [cytosol] + adp c10h12n5o10p2 [cytosol] + 3 sodium [extracellular space] + 2 potassium [cytosol]
   Genes: (Atp1b1 and Atp1a3) or (Atp1b1 and Atp1a4) or (Atp1b1 and Atp1a2) or (Atp1b1 and Atp1a1) or (Atp1b2 and Atp1a3) or (Atp1b2 and Atp1a4) or (Atp1b2 and Atp1a2) or (Atp1b2 and Atp1a1) or (Atp1b3 and Atp1a3) or (Atp1b3 and Atp1a4) or (Atp1b3 and Atp1a2) or (Atp1b3 and Atp1a1)

362. Amino Acid-Polyamine-Organocation (APC) TCDB:2.A.3.8.1 (r1544)
   l-glutamine [cytosol] + glycine [extracellular space] ⇌ glycine [cytosol] + l-glutamine [extracellular space]
   Genes: Slc7a5

363. L-glutamine/L-asparagine Na-dependent exchange (Gln-L in) (GLNASNNaEx)
   l-asparagine [cytosol] + sodium [extracellular space] + l-glutamine [extracellular space] → l-glutamine [cytosol] + sodium [cytosol] + l-asparagine [extracellular space]
   Genes: Slc1a5

364. L-cysteine/L-asparagine Na-dependent exchange (Asn-L in) (ASNCYSNaEx)
   l-cysteine [cytosol] + sodium [extracellular space] + l-asparagine [extracellular space] → l-asparagine [cytosol] + l-cysteine [extracellular space] + sodium [cytosol]
   Genes: Slc1a5

365. L-cysteine/L-asparagine Na-dependent exchange (Cys-L in) (CYSASNNaEx)
   l-asparagine [cytosol] + l-cysteine [extracellular space] + sodium [extracellular space] → l-cysteine [cytosol] + sodium [cytosol] + l-asparagine [extracellular space]
   Genes: Slc1a5

366. L-glutamine/L-asparagine Na-dependent exchange (Asn-L in) (ASNGLNNaEx)
   l-glutamine [cytosol] + sodium [extracellular space] + l-asparagine [extracellular space] → l-asparagine [cytosol] + sodium [cytosol] + l-glutamine [extracellular space]
   Genes: Slc1a5

367. L-serine/L-asparagine Na-dependent exchange (Ser-L in) (SERASNNaEx)
   l-asparagine [cytosol] + sodium [extracellular space] + l-serine [extracellular space] → l-serine [cytosol] + sodium [cytosol] + l-asparagine [extracellular space]
   Genes: Slc1a5

368. L-serine/L-asparagine Na-dependent exchange (Asn-L in) (ASNSERNaEx)
   l-serine [cytosol] + sodium [extracellular space] + l-asparagine [extracellular space] → l-asparagine [cytosol] + sodium [cytosol] + l-serine [extracellular space]
   Genes: Slc1a5

369. L-threonine/L-asparagine Na-dependent exchange (Thr-L in) (THRASNNaEx)
   l-asparagine [cytosol] + sodium [extracellular space] + l-threonine [extracellular space] → l-threonine [cytosol] + sodium [cytosol] + l-asparagine [extracellular space]
   Genes: Slc1a5

370. L-asparagine transport in via sodium symport (ASNt4)
   sodium [extracellular space] + l-asparagine [extracellular space] → l-asparagine [cytosol] + sodium [cytosol]
   Genes: Slc38a1 or Slc38a2 or Slc38a4

371. Amino Acid-Polyamine-Organocation (APC) TCDB:2.A.3.8.1 (r1553)
   l-asparagine [cytosol] + glycine [extracellular space] ⇌ glycine [cytosol] + l-asparagine [extracellular space]
   Genes: Slc7a5

372. L-threonine/L-asparagine Na-dependent exchange (Asn-L in) (ASNTHRNaEx)
   l-threonine [cytosol] + sodium [extracellular space] + l-asparagine [extracellular space] → l-asparagine [cytosol] + sodium [cytosol] + l-threonine [extracellular space]
   Genes: Slc1a5

373. Amino Acid-Polyamine-Organocation (APC) TCDB:2.A.3.8.1 (r1580)
   l-asparagine [cytosol] + l-glutamine [extracellular space] ⇌ l-glutamine [cytosol] + l-asparagine [extracellular space]
   Genes: Slc7a5

374. Amino Acid-Polyamine-Organocation (APC) TCDB:2.A.3.8.1 (r1592)
   l-asparagine [cytosol] + l-serine [extracellular space] ⇌ l-serine [cytosol] + l-asparagine [extracellular space]
   Genes: Slc7a5

375. Amino Acid-Polyamine-Organocation (APC) TCDB:2.A.3.8.1 (r1603)
   l-asparagine [cytosol] + l-methionine [extracellular space] ⇌ l-methionine [cytosol] + l-asparagine [extracellular space]
   Genes: Slc7a5

376. Amino Acid-Polyamine-Organocation (APC) TCDB:2.A.3.8.1 (r1613)
   l-asparagine [cytosol] + l-tryptophan [extracellular space] ⇌ l-tryptophan [cytosol] + l-asparagine [extracellular space]
   Genes: Slc7a5

377. Amino Acid-Polyamine-Organocation (Apc) Tcdb:2.A.3.8.1 (r1622)
   l-asparagine [cytosol] + l-phenylalanine [extracellular space] ⇌ l-phenylalanine [cytosol] + l-asparagine [extracellular space]
   Genes: Slc7a5

378. Amino Acid-Polyamine-Organocation (APC) TCDB:2.A.3.8.1 (r1630)
   l-asparagine [cytosol] + l-tyrosine [extracellular space] ⇌ l-tyrosine [cytosol] + l-asparagine [extracellular space]
   Genes: Slc7a5

379. Amino Acid-Polyamine-Organocation (APC) TCDB:2.A.3.8.1 (r1637)
   l-asparagine [cytosol] + l-cysteine [extracellular space] ⇌ l-cysteine [cytosol] + l-asparagine [extracellular space]
   Genes: Slc7a5 and Slc3a2

380. Amino Acid-Polyamine-Organocation (APC) TCDB:2.A.3.8.1 (r1643)
   l-asparagine [cytosol] + l-leucine [extracellular space] ⇌ l-leucine [cytosol] + l-asparagine [extracellular space]
   Genes: Slc7a5 and Slc3a2

381. Amino Acid-Polyamine-Organocation (APC) TCDB:2.A.3.8.1 (r1648)
   l-asparagine [cytosol] + l-proline [extracellular space] ⇌ l-proline [cytosol] + l-asparagine [extracellular space]
   Genes: Slc7a5 and Slc3a2

382. Amino Acid-Polyamine-Organocation (APC) TCDB:2.A.3.8.1 (r1653)
   l-valine [cytosol] + l-asparagine [extracellular space] ⇌ l-asparagine [cytosol] + l-valine [extracellular space]
   Genes: Slc7a5 and Slc3a2

383. Amino Acid-Polyamine-Organocation (APC) TCDB:2.A.3.8.1 (r1654)
   l-threonine [cytosol] + l-asparagine [extracellular space] ⇌ l-asparagine [cytosol] + l-threonine [extracellular space]
   Genes: Slc7a5 and Slc3a2

384. Amino Acid-Polyamine-Organocation (APC) TCDB:2.A.3.8.1 (r1655)
   l-homoserine [cytosol] + l-asparagine [extracellular space] ⇌ l-asparagine [cytosol] + l-homoserine [extracellular space]
   Genes: Slc7a5 and Slc3a2

385. Amino Acid-Polyamine-Organocation (APC) TCDB:2.A.3.8.1 (r1656)
   l-isoleucine [cytosol] + l-asparagine [extracellular space] ⇌ l-asparagine [cytosol] + l-isoleucine [extracellular space]
   Genes: Slc7a5 and Slc3a2

386. Y+LAT2 Utilized transport (r1682)
   l-asparagine [cytosol] + glycine [extracellular space] + sodium [extracellular space] → glycine [cytosol] + sodium [cytosol] + l-asparagine [extracellular space]
   Genes: Slc7a6 and Slc3a2

387. Y+LAT2 Utilized transport (r1837)
   glycine [cytosol] + sodium [extracellular space] + l-asparagine [extracellular space] → l-asparagine [cytosol] + glycine [extracellular space] + sodium [cytosol]
   Genes: Slc7a6 and Slc3a2

388. Y+LAT2 Utilized transport (r1742)
   l-asparagine [cytosol] + sodium [extracellular space] + l-methionine [extracellular space] → l-methionine [cytosol] + sodium [cytosol] + l-asparagine [extracellular space]
   Genes: Slc7a6 and Slc3a2

389. Y+LAT2 Utilized transport (r1841)
   l-methionine [cytosol] + sodium [extracellular space] + l-asparagine [extracellular space] → l-asparagine [cytosol] + sodium [cytosol] + l-methionine [extracellular space]
   Genes: Slc7a6 and Slc3a2

390. Y+LAT2 Utilized transport (r1757)
   l-asparagine [cytosol] + sodium [extracellular space] + l-tryptophan [extracellular space] → l-tryptophan [cytosol] + sodium [cytosol] + l-asparagine [extracellular space]
   Genes: Slc7a6 and Slc3a2

391. Y+LAT2 Utilized transport (r1842)
   l-tryptophan [cytosol] + sodium [extracellular space] + l-asparagine [extracellular space] → l-asparagine [cytosol] + sodium [cytosol] + l-tryptophan [extracellular space]
   Genes: Slc7a6 and Slc3a2

392. Y+LAT2 Utilized transport (r1772)
   l-asparagine [cytosol] + sodium [extracellular space] + l-phenylalanine [extracellular space] → l-phenylalanine [cytosol] + sodium [cytosol] + l-asparagine [extracellular space]
   Genes: Slc7a6 and Slc3a2

393. Y+LAT2 Utilized transport (r1843)
   l-phenylalanine [cytosol] + sodium [extracellular space] + l-asparagine [extracellular space] → l-asparagine [cytosol] + sodium [cytosol] + l-phenylalanine [extracellular space]
   Genes: Slc7a6 and Slc3a2

394. Y+LAT2 Utilized transport (r1787)
   l-asparagine [cytosol] + sodium [extracellular space] + l-tyrosine [extracellular space] → l-tyrosine [cytosol] + sodium [cytosol] + l-asparagine [extracellular space]
   Genes: Slc7a6 and Slc3a2

395. Y+LAT2 Utilized transport (r1844)
   l-tyrosine [cytosol] + sodium [extracellular space] + l-asparagine [extracellular space] → l-asparagine [cytosol] + sodium [cytosol] + l-tyrosine [extracellular space]
   Genes: Slc7a6 and Slc3a2

396. Y+LAT2 Utilized transport (r1817)
   l-asparagine [cytosol] + l-leucine [extracellular space] + sodium [extracellular space] → l-leucine [cytosol] + sodium [cytosol] + l-asparagine [extracellular space]
   Genes: Slc7a6 and Slc3a2

397. Y+LAT2 Utilized transport (r1846)
   l-leucine [cytosol] + sodium [extracellular space] + l-asparagine [extracellular space] → l-asparagine [cytosol] + l-leucine [extracellular space] + sodium [cytosol]
   Genes: Slc7a6 and Slc3a2

398. Y+LAT2 Utilized transport (r1832)
   l-asparagine [cytosol] + sodium [extracellular space] + l-proline [extracellular space] → l-proline [cytosol] + sodium [cytosol] + l-asparagine [extracellular space]
   Genes: Slc7a6 and Slc3a2

399. Y+LAT2 Utilized transport (r1847)
   l-proline [cytosol] + sodium [extracellular space] + l-asparagine [extracellular space] → l-asparagine [cytosol] + sodium [cytosol] + l-proline [extracellular space]
   Genes: Slc7a6 and Slc3a2

400. Y+LAT2 Utilized transport (r1863)
   l-asparagine [cytosol] + sodium [extracellular space] + l-valine [extracellular space] → l-valine [cytosol] + sodium [cytosol] + l-asparagine [extracellular space]
   Genes: Slc7a6 and Slc3a2

401. Y+LAT2 Utilized transport (r1848)
   l-valine [cytosol] + sodium [extracellular space] + l-asparagine [extracellular space] → l-asparagine [cytosol] + sodium [cytosol] + l-valine [extracellular space]
   Genes: Slc7a6 and Slc3a2

402. Y+LAT2 Utilized transport (r1893)
   l-asparagine [cytosol] + sodium [extracellular space] + l-homoserine [extracellular space] → l-homoserine [cytosol] + sodium [cytosol] + l-asparagine [extracellular space]
   Genes: Slc7a6 and Slc3a2

403. Y+LAT2 Utilized transport (r1850)
   l-homoserine [cytosol] + sodium [extracellular space] + l-asparagine [extracellular space] → l-asparagine [cytosol] + sodium [cytosol] + l-homoserine [extracellular space]
   Genes: Slc7a6 and Slc3a2

404. Y+LAT2 Utilized transport (r1908)
   l-asparagine [cytosol] + sodium [extracellular space] + l-isoleucine [extracellular space] → l-isoleucine [cytosol] + sodium [cytosol] + l-asparagine [extracellular space]
   Genes: Slc7a6 and Slc3a2

405. Y+LAT2 Utilized transport (r1851)
   l-isoleucine [cytosol] + sodium [extracellular space] + l-asparagine [extracellular space] → l-asparagine [cytosol] + sodium [cytosol] + l-isoleucine [extracellular space]
   Genes: Slc7a6 and Slc3a2

406. Amino Acid-Polyamine-Organocation (APC) TCDB:2.A.3.8.15 (r2003)
   l-asparagine [cytosol] + l-lysinium(1+) [extracellular space] → l-lysinium(1+) [cytosol] + l-asparagine [extracellular space]
   Genes: (Slc7a6 or Slc7a9) and Slc3a2

407. Y+LAT2 Utilized transport (r1967)
   l-lysinium(1+) [cytosol] + sodium [extracellular space] + l-asparagine [extracellular space] → l-asparagine [cytosol] + sodium [cytosol] + l-lysinium(1+) [extracellular space]
   Genes: Slc7a6 and Slc3a2

408. Amino Acid-Polyamine-Organocation (APC) TCDB:2.A.3.8.15 (r2019)
   l-asparagine [cytosol] + l-argininium(1+) [extracellular space] → l-argininium(1+) [cytosol] + l-asparagine [extracellular space]
   Genes: (Slc7a6 or Slc7a9) and Slc3a2

409. Y+LAT2 Utilized transport (r1969)
   ornithine [cytosol] + sodium [extracellular space] + l-asparagine [extracellular space] → l-asparagine [cytosol] + ornithine [extracellular space] + sodium [cytosol]
   Genes: Slc7a6 and Slc3a2

410. Amino Acid-Polyamine-Organocation (APC) TCDB:2.A.3.8.15 (r2035)
   l-asparagine [cytosol] + ornithine [extracellular space] → ornithine [cytosol] + l-asparagine [extracellular space]
   Genes: (Slc7a6 or Slc7a9) and Slc3a2

411. Y+LAT2 Utilized transport (r1970)
   l-histidine [cytosol] + sodium [extracellular space] + l-asparagine [extracellular space] → l-asparagine [cytosol] + sodium [cytosol] + l-histidine [extracellular space]
   Genes: Slc7a6 and Slc3a2

412. Amino Acid-Polyamine-Organocation (APC) TCDB:2.A.3.8.15 (r2051)
   l-asparagine [cytosol] + l-histidine [extracellular space] → l-histidine [cytosol] + l-asparagine [extracellular space]
   Genes: (Slc7a6 or Slc7a9) and Slc3a2

413. Y+LAT2 Utilized transport (r1971)
   l-citrulline [cytosol] + sodium [extracellular space] + l-asparagine [extracellular space] → l-asparagine [cytosol] + sodium [cytosol] + l-citrulline [extracellular space]
   Genes: Slc7a6 and Slc3a2

414. Amino Acid-Polyamine-Organocation (APC) TCDB:2.A.3.8.15 (r2067)
   l-asparagine [cytosol] + l-citrulline [extracellular space] → l-citrulline [cytosol] + l-asparagine [extracellular space]
   Genes: (Slc7a6 or Slc7a9) and Slc3a2

415. Y+LAT2 Utilized transport (r1666)
   l-citrulline [cytosol] + l-lysinium(1+) [extracellular space] ⇌ l-lysinium(1+) [cytosol] + l-citrulline [extracellular space]
   Genes: Slc7a6 and Slc3a2

416. Y+LAT2 Utilized transport (r1671)
   l-citrulline [cytosol] + l-histidine [extracellular space] ⇌ l-histidine [cytosol] + l-citrulline [extracellular space]
   Genes: Slc7a6 and Slc3a2

417. Amino Acid-Polyamine-Organocation (APC) TCDB:2.A.3.8.15 (r2056)
   glycine [cytosol] + l-citrulline [extracellular space] → l-citrulline [cytosol] + glycine [extracellular space]
   Genes: (Slc7a6 or Slc7a9) and Slc3a2

418. Y+LAT2 Utilized transport (r1916)
   l-citrulline [cytosol] + glycine [extracellular space] + sodium [extracellular space] → glycine [cytosol] + sodium [cytosol] + l-citrulline [extracellular space]
   Genes: Slc7a6 and Slc3a2

419. Amino Acid-Polyamine-Organocation (APC) TCDB:2.A.3.8.15 (r2058)
   l-glutamine [cytosol] + l-citrulline [extracellular space] → l-citrulline [cytosol] + l-glutamine [extracellular space]
   Genes: (Slc7a6 or Slc7a9) and Slc3a2

420. Y+LAT2 Utilized transport (r1921)
   l-citrulline [cytosol] + sodium [extracellular space] + l-alanine [extracellular space] → l-alanine [cytosol] + sodium [cytosol] + l-citrulline [extracellular space]
   Genes: Slc7a6 and Slc3a2

421. Amino Acid-Polyamine-Organocation (APC) TCDB:2.A.3.8.15 (r2059)
   l-serine [cytosol] + l-citrulline [extracellular space] → l-citrulline [cytosol] + l-serine [extracellular space]
   Genes: (Slc7a6 or Slc7a9) and Slc3a2

422. Y+LAT2 Utilized transport (r1926)
   l-citrulline [cytosol] + sodium [extracellular space] + l-glutamine [extracellular space] → l-glutamine [cytosol] + sodium [cytosol] + l-citrulline [extracellular space]
   Genes: Slc7a6 and Slc3a2

423. Amino Acid-Polyamine-Organocation (APC) TCDB:2.A.3.8.15 (r2060)
   l-methionine [cytosol] + l-citrulline [extracellular space] → l-citrulline [cytosol] + l-methionine [extracellular space]
   Genes: (Slc7a6 or Slc7a9) and Slc3a2

424. Y+LAT2 Utilized transport (r1931)
   l-citrulline [cytosol] + sodium [extracellular space] + l-serine [extracellular space] → l-serine [cytosol] + sodium [cytosol] + l-citrulline [extracellular space]
   Genes: Slc7a6 and Slc3a2

425. Amino Acid-Polyamine-Organocation (APC) TCDB:2.A.3.8.15 (r2061)
   l-tryptophan [cytosol] + l-citrulline [extracellular space] → l-citrulline [cytosol] + l-tryptophan [extracellular space]
   Genes: (Slc7a6 or Slc7a9) and Slc3a2

426. Y+LAT2 Utilized transport (r1936)
   l-citrulline [cytosol] + sodium [extracellular space] + l-methionine [extracellular space] → l-methionine [cytosol] + sodium [cytosol] + l-citrulline [extracellular space]
   Genes: Slc7a6 and Slc3a2

427. Amino Acid-Polyamine-Organocation (APC) TCDB:2.A.3.8.15 (r2062)
   l-phenylalanine [cytosol] + l-citrulline [extracellular space] → l-citrulline [cytosol] + l-phenylalanine [extracellular space]
   Genes: (Slc7a6 or Slc7a9) and Slc3a2

428. Y+LAT2 Utilized transport (r1941)
   l-citrulline [cytosol] + sodium [extracellular space] + l-tryptophan [extracellular space] → l-tryptophan [cytosol] + sodium [cytosol] + l-citrulline [extracellular space]
   Genes: Slc7a6 and Slc3a2

429. Amino Acid-Polyamine-Organocation (APC) TCDB:2.A.3.8.15 (r2063)
   l-tyrosine [cytosol] + l-citrulline [extracellular space] → l-citrulline [cytosol] + l-tyrosine [extracellular space]
   Genes: (Slc7a6 or Slc7a9) and Slc3a2

430. Y+LAT2 Utilized transport (r1946)
   l-citrulline [cytosol] + sodium [extracellular space] + l-phenylalanine [extracellular space] → l-phenylalanine [cytosol] + sodium [cytosol] + l-citrulline [extracellular space]
   Genes: Slc7a6 and Slc3a2

431. Amino Acid-Polyamine-Organocation (APC) TCDB:2.A.3.8.15 (r2064)
   l-cysteine [cytosol] + l-citrulline [extracellular space] → l-citrulline [cytosol] + l-cysteine [extracellular space]
   Genes: (Slc7a6 or Slc7a9) and Slc3a2

432. Y+LAT2 Utilized transport (r1951)
   l-citrulline [cytosol] + sodium [extracellular space] + l-tyrosine [extracellular space] → l-tyrosine [cytosol] + sodium [cytosol] + l-citrulline [extracellular space]
   Genes: Slc7a6 and Slc3a2

433. Amino Acid-Polyamine-Organocation (APC) TCDB:2.A.3.8.15 (r2065)
   l-leucine [cytosol] + l-citrulline [extracellular space] → l-citrulline [cytosol] + l-leucine [extracellular space]
   Genes: (Slc7a6 or Slc7a9) and Slc3a2

434. Y+LAT2 Utilized transport (r1956)
   l-citrulline [cytosol] + l-cysteine [extracellular space] + sodium [extracellular space] → l-cysteine [cytosol] + sodium [cytosol] + l-citrulline [extracellular space]
   Genes: Slc7a6 and Slc3a2

435. Amino Acid-Polyamine-Organocation (APC) TCDB:2.A.3.8.15 (r2066)
   l-proline [cytosol] + l-citrulline [extracellular space] → l-citrulline [cytosol] + l-proline [extracellular space]
   Genes: (Slc7a6 or Slc7a9) and Slc3a2

436. Y+LAT2 Utilized transport (r1961)
   l-citrulline [cytosol] + l-leucine [extracellular space] + sodium [extracellular space] → l-leucine [cytosol] + sodium [cytosol] + l-citrulline [extracellular space]
   Genes: Slc7a6 and Slc3a2

437. Amino Acid-Polyamine-Organocation (APC) TCDB:2.A.3.8.15 (r2068)
   l-valine [cytosol] + l-citrulline [extracellular space] → l-citrulline [cytosol] + l-valine [extracellular space]
   Genes: (Slc7a6 or Slc7a9) and Slc3a2

438. Y+LAT2 Utilized transport (r1966)
   l-citrulline [cytosol] + sodium [extracellular space] + l-proline [extracellular space] → l-proline [cytosol] + sodium [cytosol] + l-citrulline [extracellular space]
   Genes: Slc7a6 and Slc3a2

439. Amino Acid-Polyamine-Organocation (APC) TCDB:2.A.3.8.15 (r2069)
   l-threonine [cytosol] + l-citrulline [extracellular space] → l-citrulline [cytosol] + l-threonine [extracellular space]
   Genes: (Slc7a6 or Slc7a9) and Slc3a2

440. Y+LAT2 Utilized transport (r1976)
   l-citrulline [cytosol] + sodium [extracellular space] + l-valine [extracellular space] → l-valine [cytosol] + sodium [cytosol] + l-citrulline [extracellular space]
   Genes: Slc7a6 and Slc3a2

441. Amino Acid-Polyamine-Organocation (APC) TCDB:2.A.3.8.15 (r2070)
   l-homoserine [cytosol] + l-citrulline [extracellular space] → l-citrulline [cytosol] + l-homoserine [extracellular space]
   Genes: (Slc7a6 or Slc7a9) and Slc3a2

442. Y+LAT2 Utilized transport (r1981)
   l-citrulline [cytosol] + sodium [extracellular space] + l-threonine [extracellular space] → l-threonine [cytosol] + sodium [cytosol] + l-citrulline [extracellular space]
   Genes: Slc7a6 and Slc3a2

443. Amino Acid-Polyamine-Organocation (APC) TCDB:2.A.3.8.15 (r2071)
   l-isoleucine [cytosol] + l-citrulline [extracellular space] → l-citrulline [cytosol] + l-isoleucine [extracellular space]
   Genes: (Slc7a6 or Slc7a9) and Slc3a2

444. Y+LAT2 Utilized transport (r1986)
   l-citrulline [cytosol] + sodium [extracellular space] + l-homoserine [extracellular space] → l-homoserine [cytosol] + sodium [cytosol] + l-citrulline [extracellular space]
   Genes: Slc7a6 and Slc3a2

445. Amino Acid-Polyamine-Organocation (APC) TCDB:2.A.3.8.1 (r1556)
   l-homoserine [cytosol] + glycine [extracellular space] ⇌ glycine [cytosol] + l-homoserine [extracellular space]
   Genes: Slc7a5

446. Amino Acid-Polyamine-Organocation (APC) TCDB:2.A.3.8.1 (r1546)
   l-methionine [cytosol] + glycine [extracellular space] ⇌ glycine [cytosol] + l-methionine [extracellular space]
   Genes: Slc7a5

447. Amino Acid-Polyamine-Organocation (APC) TCDB:2.A.3.8.1 (r1547)
   l-tryptophan [cytosol] + glycine [extracellular space] ⇌ glycine [cytosol] + l-tryptophan [extracellular space]
   Genes: Slc7a5